Histidine metabolism in Streptococcus mutans 4VF1
Subsystem of AGORA2 Streptococcus mutans 4VF1, a genome-scale metabolic model of Streptococcus mutans 4VF1, version 2.01. It holds 15 reactions and 16 genes.

1. ATP phosphoribosyltransferase, EC 2.4.2.17
   ATP + 5-Phospho-alpha-D-ribose 1-diphosphate => Diphosphate + 1-(5-Phosphoribosyl)-ATP  (cytosol)
   Genes: 857146.3.289_2.peg

2. phosphoribosyl-ATP pyrophosphatase, EC 3.6.1.31
   H2O + 1-(5-Phosphoribosyl)-ATP => H+ + Diphosphate + 1-(5-Phosphoribosyl)-AMP  (cytosol)
   Genes: 857146.3.279_4.peg

3. phosphoribosyl-AMP cyclohydrolase, EC 3.5.4.19
   H2O + 1-(5-Phosphoribosyl)-AMP => 1-(5-Phosphoribosyl)-5-[(5-phosphoribosylamino)methylideneamino]imidazole-4-carboxamide  (cytosol)
   Genes: 857146.3.280_5.peg

4. 1-(5-phosphoribosyl)-5-[(5-phosphoribosylamino)methylideneamino)imidazole-4-carboxamide isomerase, EC 5.3.1.16
   1-(5-Phosphoribosyl)-5-[(5-phosphoribosylamino)methylideneamino]imidazole-4-carboxamide <=> 5-[(5-phospho-1-deoxyribulos-1-ylamino)methylideneamino]-1-(5-phosphoribosyl)imidazole-4-carboxamide  (cytosol)
   Genes: 857146.3.282_6.peg

5. Imidazole-glycerol-3-phosphate synthase, EC 2.4.2.-
   L-glutamine + 5-[(5-phospho-1-deoxyribulos-1-ylamino)methylideneamino]-1-(5-phosphoribosyl)imidazole-4-carboxamide => 5-Amino-1-(5-Phospho-D-ribosyl)imidazole-4-carboxamide + D-erythro-1-(Imidazol-4-yl)glycerol 3-phosphate + L-glutamate + H+  (cytosol)
   Genes: 857146.3.283_7.peg

6. imidazoleglycerol-phosphate dehydratase, EC 4.2.1.19
   D-erythro-1-(Imidazol-4-yl)glycerol 3-phosphate => H2O + 3-(Imidazol-4-yl)-2-oxopropyl phosphate  (cytosol)
   Genes: 857146.3.285_8.peg

7. Histidinol-phosphate aminotransferase (EC 2.6.1.9)
   2-Oxoglutarate + L-Histidinol phosphate <=> L-glutamate + 3-(Imidazol-4-yl)-2-oxopropyl phosphate  (cytosol)
   Genes: 857146.3.290_9.peg

8. formimidoylglutamase, EC 3.5.3.8
   N-Formimidoyl-L-glutamate + H2O + H+ => Formamide + L-glutamate  (cytosol)
   Genes: SMU36_RS02810

9. histidinol-phosphatase, EC 3.1.3.15
   H2O + L-Histidinol phosphate => L-Histidinol + phosphate  (cytosol)
   Genes: 857146.3.1205_11.peg

10. histidinol dehydrogenase, EC 1.1.1.23
   H2O + L-Histidinol + 2 NAD+ => 3 H+ + L-histidine + 2 NADH  (cytosol)
   Genes: 857146.3.287_15.peg

11. Histidine Decarboxylase, EC 4.1.1.22, 4.1.1.28
   H+ + L-histidine => CO2 + Histamine  (cytosol)
   Genes: WP_002276325.1 or SMU36_RS01590

12. L-histidinol:NAD+ oxidoreductase
   L-Histidinol + NAD+ <=> H+ + L-Histidinal + NADH  (cytosol)
   Genes: (WP_002275651.1 or SMU36_RS07905) or (SMU36_RS07905 or WP_002275651.1)

13. L-histidinal:NAD+ oxidoreductase
   H2O + L-Histidinal + NAD+ => 2 H+ + L-histidine + NADH  (cytosol)
   Genes: (WP_002275651.1 or SMU36_RS07905) or (WP_002275651.1 or SMU36_RS07905)

14. iad[c] amidohydrolase, EC 3.5.1.4
   H2O + Indole-3-acetamide => indole-3-acetate + Ammonium  (cytosol)
   Genes: SMU36_RS04195

15. N-Formyl-L-aspartate amidohydrolase
   H2O + N-Formyl-L-aspartate <=> L-aspartate + Formate  (cytosol)
   Genes: SMU36_RS00380